One subsystem of Path2Models BMID000000141523, a genome-scale metabolic model of Arcanobacterium haemolyticum (strain ATCC 9345 / DSM 20595 / NBRC 15585 / NCTC 8452 / 11018): 2 reactions and 3 genes.
The model assigns no subsystems; reactions are grouped by the KEGG pathway of their KEGG reaction, so a group may be only a fragment of its pathway. Arrows are two-way because the pipeline did not curate directions.

- H(+) + NADH(2-) + aldehyde <-> NAD(+) + a primary alcohol in the intracellular. primary_alcohol:NAD+ oxidoreductase (EC 1.1.1.1, 1.1.1.71), encoded by Arch_0038. KEGG R00623, R07326.
- diphosphate(3-) + AMP + palmitoyl-CoA <-> palmitate + CoA + ATP in the intracellular. Palmitate:CoA ligase (AMP-forming) (EC 6.2.1.12, 6.2.1.3), encoded by Arch_0547 or Arch_0659. KEGG R01280.

Genes: Arch_0038, Arch_0547, Arch_0659

Subsystem: Fatty acid degradation